De Novo Triacylglycerol Biosynthesis TG(a-25:0/12:0/a-17:0) (SMP0038779, PW039683)

Organism: Homo sapiens
Category: Metabolic

Description:
A triglyceride (TG, triacylglycerol, TAG, or triacylglyceride) is an ester derived from glycerol and three fatty acids. Triglycerides are the main constituents of body fat in humans and other animals, as well as vegetable fat. They are also present in the blood to enable the bidirectional transference of adipose fat and blood glucose from the liver, and are a major component of human skin oils. (Wikipedia) De novo biosynthesis of triglycerides is also known as the phosphatidic acid pathway, and it is mainly associated with the liver and adipose tissue. All membrane-localized enzymes are coloured dark green in the image. First, dihydroxyacetone phosphate (or glycerone phosphate) from glycolysis is used by the cytosolic enzyme glycerol-3-phosphate dehydrogenase [NAD(+)] to synthesize sn-glycerol 3-phosphate. Second, the mitochondrial outer membrane enzyme glycerol-3-phosphate acyltransferase esterifies an acyl-group to the sn-1 position of sn-glycerol 3-phosphate to form 1-acyl-sn-glycerol 3-phosphate (lysophosphatidic acid or LPA). The next three steps are localized to the endoplasmic reticulum membrane. The enzyme 1-acyl-sn-glycerol-3-phosphate acyltransferase converts LPA into phosphatidic acid (1,2-diacyl-sn-glycerol 3-phosphate) by esterifying an acyl-group to the sn-2 position of the glycerol backbone. Next, magnesium-dependent phosphatidate phosphatase catalyzes the conversion of phosphatidic acid into diacylglycerol. Last, the enzyme diacylglycerol O-acyltransferase synthesizes triacylglycerol from diacylglycerol and a fatty acyl-CoA.

Steps:
1. NADH + Dihydroxyacetone phosphate + Hydrogen Ion => NAD + Glycerol 3-phosphate; catalyst: Glycerol-3-phosphate dehydrogenase [NAD(+)], cytoplasmic (GPD1)
2. Anteisopentacosanoyl-CoA + Glycerol 3-phosphate => Coenzyme A + LPA(a-25:0/0:0); catalyst: Glycerol-3-phosphate acyltransferase 1, mitochondrial (GPAM)
3. LPA(a-25:0/0:0) + Lauroyl-CoA => Coenzyme A + PA(a-25:0/12:0); catalyst: 1-acyl-sn-glycerol-3-phosphate acyltransferase alpha (AGPAT1)
4. Water + PA(a-25:0/12:0) => Phosphate + DG(a-25:0/12:0/0:0); catalyst: Phosphatidate phosphatase LPIN1 (LPIN1)
5. Anteisoheptadecanoyl-CoA + DG(a-25:0/12:0/0:0) => Coenzyme A + TG(a-25:0/12:0/a-17:0); catalyst: Diacylglycerol O-acyltransferase 1 (DGAT1)

Linked pathways:
Glycolysis via Dihydroxyacetone phosphate

Proteins:
Glycerol-3-phosphate acyltransferase 1, mitochondrial (GPAM, Q9HCL2); Glycerol-3-phosphate dehydrogenase [NAD(+)], cytoplasmic (GPD1, P21695); 1-acyl-sn-glycerol-3-phosphate acyltransferase alpha (AGPAT1, Q99943); Diacylglycerol O-acyltransferase 1 (DGAT1, O75907); Phosphatidate phosphatase LPIN1 (LPIN1, Q14693)

Metabolites:
Anteisoheptadecanoyl-CoA; Anteisopentacosanoyl-CoA; Coenzyme A; DG(a-25:0/12:0/0:0); Dihydroxyacetone phosphate; Glycerol 3-phosphate; Hydrogen Ion; LPA(a-25:0/0:0); Lauroyl-CoA; NAD; NADH; PA(a-25:0/12:0); Phosphate; TG(a-25:0/12:0/a-17:0); Water

References:
PMID 18238778, PMID 21873652, PMID 16214399, PMID 8944226, PMID 24549054, PMID 7772607, PMID 14702039, PMID 17974005